One subsystem of Lactobacillus gasseri strain PSS7772D (Tjmoutinho/Lactobacillus), a genome-scale metabolic model of Lactobacillus gasseri: 6 reactions and 5 genes.
The model file names no subsystems; reactions are grouped by the subsystem or pathway that their identifiers have in BiGG, VMH, KEGG or MetaCyc, so a group may be only a fragment of its pathway.

1. ATP:thiamine diphosphotransferase, EC 2.7.6.2
   ATP + Thiamin <=> AMP + TPP + H+  (cytosol)
   Genes: 1596__SBML_DOT$SBML_DOT__peg_._59

2. ATP:thiamin-phosphate phosphotransferase, EC 2.7.4.16
   ATP + H+ + Thiamine phosphate <=> ADP + TPP  (cytosol)
   Genes: 1596__SBML_DOT$SBML_DOT__peg_._295

3. Thiamin hydrolase, EC 3.5.99.2
   H2O + Thiamin => H+ + Toxopyrimidine + 4-Methyl-5--2-hydroxyethyl-thiazole  (cytosol)
   Genes: 1596__SBML_DOT$SBML_DOT__peg_._1741

4. ATP:4-amino-5-hydroxymethyl-2-methylpyrimidine 5-phosphotransferase, EC 2.7.1.49
   ATP + Toxopyrimidine <=> ADP + H+ + 4-Amino-5-phosphomethyl-2-methylpyrimidine  (cytosol)
   Genes: 1596__SBML_DOT$SBML_DOT__peg_._321

5. ATP:4-amino-2-methyl-5-phosphomethylpyrimidine phosphotransferase, EC 2.7.4.7
   ATP + H+ + 4-Amino-5-phosphomethyl-2-methylpyrimidine <=> ADP + 4-Amino-2-methyl-5-diphosphomethylpyrimidine  (cytosol)
   Genes: 1596__SBML_DOT$SBML_DOT__peg_._321

6. 1-Deoxy-D-xylulose-5-phosphate pyruvate-lyase (carboxylating), EC 2.2.1.7
   Pyruvate + H+ + Glyceraldehyde3-phosphate => CO2 + 1-deoxy-D-xylulose5-phosphate  (cytosol)
   Genes: 1596__SBML_DOT$SBML_DOT__peg_._754

Genes: 1596__SBML_DOT$SBML_DOT__peg_._321, 1596__SBML_DOT$SBML_DOT__peg_._59, 1596__SBML_DOT$SBML_DOT__peg_._1741, 1596__SBML_DOT$SBML_DOT__peg_._754, 1596__SBML_DOT$SBML_DOT__peg_._295

Subsystem: Thiamine metabolism